Fatty acid biosynthesis in Granulicatella adiacens ATCC 49175
Subsystem of . (ModelSEED/MicrobiomeNotebooks), a genome-scale metabolic model of Granulicatella adiacens ATCC 49175. It holds 37 reactions and 13 genes.
The model file names no subsystems; reactions are grouped by the subsystem or pathway that their identifiers have in BiGG, VMH, KEGG or MetaCyc, so a group may be only a fragment of its pathway.

1. (3R)-3-Hydroxybutanoyl-[acyl-carrier-protein] hydro-lyase (rxn05334_c0), EC 2.3.1.85, 2.3.1.86, 4.2.1.58
   (R)-3-Hydroxyoctanoyl-[acyl-carrier protein] <=> H2O + (2E)-Octenoyl-[acp]  (cytosol)
   Genes: DELAEA_04315

2. Octanoyl-[acyl-carrier protein]:malonyl-CoA C-acyltransferase(decarboxylating, oxoacyl- and enoyl-reducing) (rxn05325_c0), EC 1.3.1.9, 2.3.1.86
   NADH + H+ + (2E)-Octenoyl-[acp] => NAD + Octanoyl-ACP  (cytosol)
   Genes: DELAEA_04290

3. fatty-acyl-ACP hydrolase (rxn08438_c0), EC 3.1.2.-, 3.1.2.14
   H2O + Octanoyl-ACP => H+ + octanoate + ACP  (cytosol)
   Genes: DELAEA_05340

4. [Acyl-carrier-protein] acetyltransferase (rxn05458_c0)
   CoA + H+ + hexadecanoyl-acp <=> Palmitoyl-CoA + ACP  (cytosol)
   Genes: DELAEA_04295

5. Malonyl-CoA:[acyl-carrier-protein] S-malonyltransferase (rxn05465_c0), EC 2.3.1.39, 2.3.1.85, 2.3.1.86
   H+ + Malonyl-CoA + ACP <=> CoA + Malonyl-acyl-carrierprotein-  (cytosol)
   Genes: DELAEA_04295 and (DELAEA_02115 or DELAEA_04285)

6. butyryl-[acyl-carrier protein]:malonyl-[acyl-carrier-protein] C-acyltransferase (decarboxylating) (rxn05346_c0), EC 2.3.1.179, 2.3.1.180, 2.3.1.41
   Butyryl-ACP + Malonyl-acyl-carrierprotein- => CO2 + 3-Oxohexanoyl-[acp] + ACP  (cytosol)
   Genes: DELAEA_04280 or DELAEA_04305

7. (3R)-3-Hydroxyhexanoyl-[acyl-carrier-protein]:NADP+ oxidoreductase (rxn05337_c0), EC 1.1.1.100, 2.3.1.85, 2.3.1.86
   NADP + D-3-Hydroxyhexanoyl-[acp] <=> NADPH + 3-Oxohexanoyl-[acp]  (cytosol)
   Genes: DELAEA_04300 or DELAEA_04300

8. acetyl-CoA:[acyl-carrier-protein] S-acetyltransferase (rxn05349_c0), EC 2.3.1.179, 2.3.1.180, 2.3.1.38
   Acetyl-CoA + ACP <=> CoA + Acetyl-ACP  (cytosol)
   Genes: DELAEA_02115 or DELAEA_04285

9. Acyl-[acyl-carrier-protein]:malonyl-[acyl-carrier-protein] C-acyltransferase (decarboxylating) (rxn05347_c0), EC 2.3.1.179, 2.3.1.180, 2.3.1.41
   Malonyl-acyl-carrierprotein- + Acetyl-ACP => CO2 + Acetoacetyl-ACP + ACP  (cytosol)
   Genes: DELAEA_04280 or DELAEA_04305

10. (3R)-3-Hydroxybutanoyl-[acyl-carrier protein]:NADP+ oxidoreductase (rxn05339_c0), EC 1.1.1.100, 2.3.1.85, 2.3.1.86
   NADP + (R)-3-Hydroxybutanoyl-[acyl-carrier protein] <=> NADPH + Acetoacetyl-ACP  (cytosol)
   Genes: DELAEA_04300 or DELAEA_04300

11. hexanoyl-[acyl-carrier protein]:malonyl-[acyl-carrier-protein] C-acyltransferase (decarboxylating) (rxn05350_c0), EC 2.3.1.179, 2.3.1.180, 2.3.1.41
   H+ + Hexanoyl-ACP + Malonyl-acyl-carrierprotein- => CO2 + 3-oxooctanoyl-acp + ACP  (cytosol)
   Genes: DELAEA_04280 or DELAEA_04305

12. (3R)-3-Hydroxyoctanoyl-[acyl-carrier-protein]:NADP+ oxidoreductase (rxn05341_c0), EC 1.1.1.100, 2.3.1.85, 2.3.1.86
   NADP + (R)-3-Hydroxyoctanoyl-[acyl-carrier protein] <=> NADPH + H+ + 3-oxooctanoyl-acp  (cytosol)
   Genes: DELAEA_04300 or DELAEA_04300

13. FabH (rxn08766_c0), EC 2.3.1.180
   Acetyl-CoA + Malonyl-acyl-carrierprotein- => CoA + CO2 + Acetoacetyl-ACP  (cytosol)
   Genes: DELAEA_04280

14. Decanoyl-[acyl-carrier protein]:malonyl-[acyl-carrier-protein] C-acyltransferase (decarboxylating) (rxn05348_c0), EC 2.3.1.179, 2.3.1.180, 2.3.1.41
   Decanoyl-ACP + Malonyl-acyl-carrierprotein- => CO2 + 3-oxododecanoyl-acp + ACP  (cytosol)
   Genes: DELAEA_04280 or DELAEA_04305

15. (3R)-3-Hydroxydodecanoyl-[acyl-carrier-protein]:NADP+ oxidoreductase (rxn05340_c0), EC 1.1.1.100, 2.3.1.85, 2.3.1.86
   NADP + D-3-Hydroxydodecanoyl-[acp] <=> NADPH + 3-oxododecanoyl-acp  (cytosol)
   Genes: DELAEA_04300 or DELAEA_04300

16. dodecanoyl-[acyl-carrier-protein]:malonyl-[acyl-carrier-protein] C-acyltransferase (decarboxylating) (rxn05345_c0), EC 2.3.1.179, 2.3.1.180, 2.3.1.41
   Dodecanoyl-ACP + Malonyl-acyl-carrierprotein- => CO2 + 3-oxotetradecanoyl-acp + ACP  (cytosol)
   Genes: DELAEA_04280 or DELAEA_04305

17. (3R)-3-Hydroxytetradecanoyl-[acyl-carrier-protein]:NADP+ oxidoreductase (rxn05342_c0), EC 1.1.1.100, 2.3.1.85, 2.3.1.86
   NADP + HMA <=> NADPH + 3-oxotetradecanoyl-acp  (cytosol)
   Genes: DELAEA_04300 or DELAEA_04300

18. Tetradecanoyl-[acyl-carrier protein]:malonyl-[acyl-carrier-protein] C-acyltransferase (decarboxylating) (rxn05344_c0), EC 2.3.1.179, 2.3.1.180, 2.3.1.41
   Myristoyl-ACP + Malonyl-acyl-carrierprotein- => CO2 + 3-oxohexadecanoyl-acp + ACP  (cytosol)
   Genes: DELAEA_04280 or DELAEA_04305

19. (3R)-3-Hydroxypalmitoyl-[acyl-carrier-protein]:NADP+ oxidoreductase (rxn05336_c0), EC 1.1.1.100, 2.3.1.85, 2.3.1.86
   NADP + R-3-hydroxypalmitoyl-acyl-carrierprotein- <=> NADPH + 3-oxohexadecanoyl-acp  (cytosol)
   Genes: DELAEA_04300 or DELAEA_04300

20. Octanoyl-[acyl-carrier protein]:malonyl-[acyl-carrier-protein] C-acyltransferase (decarboxylating) (rxn05343_c0), EC 2.3.1.179, 2.3.1.180, 2.3.1.41
   Octanoyl-ACP + Malonyl-acyl-carrierprotein- => CO2 + 3-oxodecanoyl-acp + ACP  (cytosol)
   Genes: DELAEA_04280 or DELAEA_04305

21. (3R)-3-Hydroxydecanoyl-[acyl-carrier-protein]:NADP+ oxidoreductase (rxn05338_c0), EC 1.1.1.100, 2.3.1.85, 2.3.1.86
   NADP + (R)-3-Hydroxydecanoyl-[acyl-carrier protein] <=> NADPH + H+ + 3-oxodecanoyl-acp  (cytosol)
   Genes: DELAEA_04300 or DELAEA_04300

22. (3R)-3-Hydroxybutanoyl-[acyl-carrier-protein] hydro-lyase (rxn05329_c0), EC 4.2.1.58
   (R)-3-Hydroxybutanoyl-[acyl-carrier protein] <=> H2O + But-2-enoyl-[acyl-carrier protein]  (cytosol)
   Genes: DELAEA_04315

23. Butyryl-[acyl-carrier protein]:malonyl-CoA C-acyltransferase(decarboxylating, oxoacyl- and enoyl-reducing) (rxn05322_c0), EC 1.3.1.9, 2.3.1.86
   NADH + 2 H+ + But-2-enoyl-[acyl-carrier protein] => NAD + Butyryl-ACP  (cytosol)
   Genes: DELAEA_04290

24. (3R)-3-Hydroxypalmitoyl-[acyl-carrier-protein] hydro-lyase (rxn05335_c0), EC 2.3.1.85, 2.3.1.86, 4.2.1.59
   HMA <=> H2O + (2E)-Tetradecenoyl-[acp]  (cytosol)
   Genes: DELAEA_04315

25. Tetradecanoyl-[acyl-carrier protein]:malonyl-CoA C-acyltransferase(decarboxylating, oxoacyl- and enoyl-reducing) (rxn05323_c0), EC 1.3.1.9, 2.3.1.86
   NADH + 2 H+ + (2E)-Tetradecenoyl-[acp] => NAD + Myristoyl-ACP  (cytosol)
   Genes: DELAEA_04290

26. (3R)-3-Hydroxybutanoyl-[acyl-carrier-protein] hydro-lyase (rxn05330_c0), EC 2.3.1.85, 2.3.1.86, 4.2.1.58
   D-3-Hydroxyhexanoyl-[acp] <=> H2O + (2E)-Hexenoyl-[acp]  (cytosol)
   Genes: DELAEA_04315

27. Hexanoyl-[acyl-carrier protein]:malonyl-CoA C-acyltransferase(decarboxylating, oxoacyl- and enoyl-reducing) (rxn05326_c0), EC 1.3.1.9, 2.3.1.86
   NADH + H+ + (2E)-Hexenoyl-[acp] => NAD + Hexanoyl-ACP  (cytosol)
   Genes: DELAEA_04290

28. (3R)-3-Hydroxybutanoyl-[acyl-carrier-protein] hydro-lyase (rxn05331_c0), EC 2.3.1.85, 2.3.1.86, 4.2.1.58
   D-3-Hydroxydodecanoyl-[acp] <=> H2O + (2E)-Dodecenoyl-[acp]  (cytosol)
   Genes: DELAEA_04315

29. Dodecanoyl-[acyl-carrier protein]:malonyl-CoA C-acyltransferase(decarboxylating, oxoacyl- and enoyl-reducing) (rxn05324_c0), EC 1.3.1.9, 2.3.1.86
   NADH + 2 H+ + (2E)-Dodecenoyl-[acp] => NAD + Dodecanoyl-ACP  (cytosol)
   Genes: DELAEA_04290

30. Dodecanoyl-[acyl-carrier-protein] hydrolase (rxn06556_c0), EC 3.1.2.14, 3.1.2.21
   H2O + Dodecanoyl-ACP => H+ + ddca + ACP  (cytosol)
   Genes: DELAEA_05340

31. Acetyl-CoA:carbon-dioxide ligase (ADP-forming) (rxn00533_c0), EC 6.4.1.2
   ATP + Acetyl-CoA + H2CO3 => ADP + Phosphate + H+ + Malonyl-CoA  (cytosol)
   Genes: DELAEA_00750 or DELAEA_03110 or DELAEA_04330 or DELAEA_04325

32. (3R)-3-Hydroxypalmitoyl-[acyl-carrier-protein] hydro-lyase (rxn05332_c0), EC 2.3.1.85, 2.3.1.86, 4.2.1.61
   R-3-hydroxypalmitoyl-acyl-carrierprotein- <=> H2O + (2E)-Hexadecenoyl-[acp]  (cytosol)
   Genes: DELAEA_04315

33. Hexadecanoyl-[acyl-carrier protein]:malonyl-CoA C-acyltransferase(decarboxylating, oxoacyl- and enoyl-reducing) (rxn05328_c0), EC 1.3.1.9, 2.3.1.86
   NADH + H+ + (2E)-Hexadecenoyl-[acp] => NAD + hexadecanoyl-acp  (cytosol)
   Genes: DELAEA_04290

34. Oleoyl-[acyl-carrier-protein] hydrolase (rxn06033_c0), EC 2.3.1.85, 3.1.2.14
   H2O + hexadecanoyl-acp => Palmitate + ACP  (cytosol)
   Genes: DELAEA_05340

35. (3R)-3-Hydroxybutanoyl-[acyl-carrier-protein] hydro-lyase (rxn05333_c0), EC 2.3.1.85, 2.3.1.86, 4.2.1.58
   (R)-3-Hydroxydecanoyl-[acyl-carrier protein] <=> H2O + H+ + (2E)-Decenoyl-[acp]  (cytosol)
   Genes: DELAEA_04315

36. Decanoyl-[acyl-carrier protein]:malonyl-CoA C-acyltransferase(decarboxylating, oxoacyl- and enoyl-reducing) (rxn05327_c0), EC 1.3.1.9, 2.3.1.86
   NADH + 2 H+ + (2E)-Decenoyl-[acp] => NAD + Decanoyl-ACP  (cytosol)
   Genes: DELAEA_04290

37. fatty-acyl-ACP hydrolase (rxn08433_c0), EC 3.1.2.-, 3.1.2.14
   H2O + Decanoyl-ACP => H+ + Decanoate + ACP  (cytosol)
   Genes: DELAEA_05340